Gut microbiome atlas model msp_1523: Alanine, aspartate and glutamate metabolism
Organism: Desulfovibrio sp. Dsv1 (metagenomic species pangenome msp_1523)
14 reactions.
The model file names no subsystems; reactions are grouped by the subsystem or pathway that their identifiers have in BiGG, VMH, KEGG or MetaCyc, so a group may be only a fragment of its pathway.

1. L-Glutamate:NADP+ oxidoreductase (deaminating) (rxn00184), EC 1.4.1.3, 1.4.1.4
   NADPH + NH3 + 2-Oxoglutarate + H+ → H2O + NADP + L-Glutamate  (cytosol)

2. L-Glutamate:ammonia ligase (ADP-forming) (rxn00187), EC 6.3.1.2
   ATP + NH3 + L-Glutamate → ADP + Phosphate + L-Glutamine + H+  (cytosol)

3. L-Glutamate:NADP+ oxidoreductase (transaminating) (rxn00085), EC 1.4.1.13
   NADPH + 2-Oxoglutarate + L-Glutamine + H+ → NADP + 2 L-Glutamate  (cytosol)

4. L-Aspartate:2-oxoglutarate aminotransferase (rxn00260), EC 2.6.1.1
   2-Oxoglutarate + L-Aspartate ⇌ L-Glutamate + Oxaloacetate  (cytosol)

5. L-Glutamine amidohydrolase (rxn00189), EC 3.5.1.2, 3.5.1.38, 6.3.5.5
   H2O + L-Glutamine → NH3 + L-Glutamate  (cytosol)

6. L-aspartate:L-glutamine amido-ligase (AMP-forming) (rxn00416), EC 6.3.5.4
   H2O + ATP + L-Aspartate + L-Glutamine → PPi + AMP + L-Glutamate + L-Asparagine  (cytosol)

7. L-Glutamine:D-fructose-6-phosphate aminotransferase (hexose (rxn00555), EC 2.6.1.16
   L-Glutamine + D-fructose-6-phosphate → L-Glutamate + D-Glucosamine phosphate  (cytosol)

8. L-Aspartic acid:oxygen oxidoreductase (deaminating) (rxn00262), EC 1.4.3.2, 1.4.3.16
   H2O + O2 + L-Aspartate → NH3 + H2O2 + Oxaloacetate  (cytosol)

9. L-Alanine:glyoxylate aminotransferase (rxn00272), EC 2.6.1.44
   L-Alanine + Glyoxalate ⇌ Pyruvate + Glycine  (cytosol)

10. L-Aspartate ammonia-lyase (rxn00347), EC 3.5.1.38, 4.3.1.1
   L-Aspartate → NH3 + Fumarate  (cytosol)

11. Succinate-semialdehyde:NAD+ oxidoreductase (rxn00508), EC 1.2.1.16, 1.2.1.24
   H2O + NAD + 4-Oxobutanoate → NADH + Succinate + 2 H+  (cytosol)

12. Succinate-semialdehyde:NADP+ oxidoreductase (rxn00509), EC 1.2.1.16
   H2O + NADP + 4-Oxobutanoate → NADPH + Succinate + 2 H+  (cytosol)

13. L-Citrulline:L-aspartate ligase (AMP-forming) (rxn01434), EC 6.3.4.5
   ATP + L-Aspartate + Citrulline ⇌ PPi + AMP + L-Argininosuccinate  (cytosol)

14. N-(L-Argininosuccinate) arginie-lyase (rxn00802), EC 4.3.2.1
   L-Argininosuccinate → L-Arginine + Fumarate  (cytosol)